One subsystem of model_modified (SysBioChalmers/EnzymeConstrained_humanModels), a genome-scale metabolic model of Homo sapiens: 61 reactions and 5 genes.

- H2O + propanoyl-CoA => CoA + H+ + propanoate in the cytosol. HMR_0154 (EC 3.1.2.2), encoded by ACOT7 or ACOT2 or ACOT9 or ACOT1. PMID 11013297.
- H2O + lauroyl-CoA => CoA + H+ + lauric acid in the cytosol. HMR_0189 (EC 3.1.2.2), encoded by ACOT7 or ACOT2 or ACOT1.
- H2O + tridecanoyl-CoA => CoA + H+ + tridecylic acid in the cytosol. Palmitoyl Coenzyme A Hydrolase (EC 3.1.2.2), encoded by ACOT7 or ACOT2 or ACOT1.
- H2O + myristoyl-CoA => CoA + H+ + myristic acid in the cytosol. HMR_0197 (EC 3.1.2.2), encoded by ACOT7 or ACOT2 or ACOT1.
- (9E)-tetradecenoyl-CoA + H2O => (9E)-tetradecenoic acid + CoA + H+ in the cytosol. Palmitoyl Coenzyme A Hydrolase (EC 3.1.2.2), encoded by ACOT7 or ACOT2 or ACOT1.
- (7Z)-tetradecenoyl-CoA + H2O => (7Z)-tetradecenoic acid + CoA + H+ in the cytosol. Palmitoyl Coenzyme A Hydrolase (EC 3.1.2.2), encoded by ACOT7 or ACOT2 or ACOT1.
- 5-tetradecenoyl-CoA + H2O => CoA + H+ + physeteric acid in the cytosol. Palmitoyl Coenzyme A Hydrolase (EC 3.1.2.2), encoded by ACOT7 or ACOT2 or ACOT1.
- H2O + pentadecanoyl-CoA => CoA + H+ + pentadecylic acid in the cytosol. Palmitoyl Coenzyme A Hydrolase (EC 3.1.2.2), encoded by ACOT7 or ACOT2 or ACOT1.
- H2O + palmitoyl-CoA => CoA + H+ + palmitate in the cytosol. HMR_0223 (EC 3.1.2.2), encoded by ACOT7 or ACOT2 or ACOT1.
- H2O + palmitoleoyl-CoA => CoA + H+ + palmitolate in the cytosol. HMR_0230 (EC 3.1.2.2), encoded by ACOT7 or ACOT2 or ACOT1.
- 7-hexadecenoyl-CoA + H2O => 7-palmitoleic acid + CoA + H+ in the cytosol. Palmitoyl Coenzyme A Hydrolase (EC 3.1.2.2), encoded by ACOT7 or ACOT2 or ACOT1.
- H2O + heptadecanoyl-CoA => CoA + H+ + margaric acid in the cytosol. Palmitoyl Coenzyme A Hydrolase (EC 3.1.2.2), encoded by ACOT7 or ACOT2 or ACOT1.
- (10Z)-heptadecenoyl-CoA + H2O => (10Z)-heptadecenoic acid + CoA + H+ in the cytosol. Palmitoyl Coenzyme A Hydrolase (EC 3.1.2.2), encoded by ACOT7 or ACOT2 or ACOT1.
- 9-heptadecenoyl-CoA + H2O => 9-heptadecylenic acid + CoA + H+ in the cytosol. Palmitoyl Coenzyme A Hydrolase (EC 3.1.2.2), encoded by ACOT7 or ACOT2 or ACOT1.
- H2O + stearoyl-CoA => CoA + H+ + stearate in the cytosol. HMR_0250 (EC 3.1.2.2), encoded by ACOT7 or ACOT2 or ACOT1. PMID 10092594, 9153233, 16103133, 16940157, 10578051.
- (13Z)-octadecenoyl-CoA + H2O => (13Z)-octadecenoic acid + CoA + H+ in the cytosol. Palmitoyl Coenzyme A Hydrolase (EC 3.1.2.2), encoded by ACOT7 or ACOT2 or ACOT1.
- cis-vaccenoyl-CoA + H2O => cis-vaccenic acid + CoA + H+ in the cytosol. Palmitoyl Coenzyme A Hydrolase (EC 3.1.2.2), encoded by ACOT7 or ACOT2 or ACOT1.
- H2O + oleoyl-CoA => CoA + H+ + oleate in the cytosol. HMR_0264 (EC 3.1.2.2), encoded by ACOT7 or ACOT2 or ACOT1.
- (9E)-octadecenoyl-CoA + H2O => CoA + elaidate + H+ in the cytosol. Palmitoyl Coenzyme A Hydrolase (EC 3.1.2.2), encoded by ACOT7 or ACOT2 or ACOT1.
- (7Z)-octadecenoyl-CoA + H2O => (7Z)-octadecenoic acid + CoA + H+ in the cytosol. Palmitoyl Coenzyme A Hydrolase (EC 3.1.2.2), encoded by ACOT7 or ACOT2 or ACOT1.
- (6Z,9Z)-octadecadienoyl-CoA + H2O => (6Z,9Z)-octadecadienoic acid + CoA + H+ in the cytosol. Palmitoyl Coenzyme A Hydrolase (EC 3.1.2.2), encoded by ACOT7 or ACOT2 or ACOT1.
- H2O + nonadecanoyl-CoA => CoA + H+ + nonadecylic acid in the cytosol. Palmitoyl Coenzyme A Hydrolase (EC 3.1.2.2), encoded by ACOT7 or ACOT2 or ACOT1.
- eicosanoyl-CoA + H2O => CoA + eicosanoate + H+ in the cytosol. HMR_0284 (EC 3.1.2.2), encoded by ACOT7 or ACOT2 or ACOT1. PMID 10092594, 9153233, 16103133, 16940157, 10578051.
- (13Z)-eicosenoyl-CoA + H2O => (13Z)-eicosenoic acid + CoA + H+ in the cytosol. Palmitoyl Coenzyme A Hydrolase (EC 3.1.2.2), encoded by ACOT7 or ACOT2 or ACOT1.
- (11Z)-eicosenoyl-CoA + H2O => cis-gondoic acid + CoA in the cytosol. HMR_0294 (EC 3.1.2.2), encoded by ACOT7 or ACOT2 or ACOT1.
- 9-eicosenoyl-CoA + H2O => 9-eicosenoic acid + CoA + H+ in the cytosol. Palmitoyl Coenzyme A Hydrolase (EC 3.1.2.2), encoded by ACOT7 or ACOT2 or ACOT1.
- (8Z,11Z)-eicosadienoyl-CoA + H2O => 8,11-eicosadienoic acid + CoA + H+ in the cytosol. Palmitoyl Coenzyme A Hydrolase (EC 3.1.2.2), encoded by ACOT7 or ACOT2 or ACOT1.
- (5Z,8Z,11Z)-eicosatrienoyl-CoA + H2O => CoA + mead acid in the cytosol. Palmitoyl Coenzyme A Hydrolase (EC 3.1.2.2), encoded by ACOT7 or ACOT2 or ACOT1.
- H2O + heneicosanoyl-CoA => CoA + H+ + henicosanoic acid in the cytosol. Palmitoyl Coenzyme A Hydrolase (EC 3.1.2.2), encoded by ACOT7 or ACOT2 or ACOT1.
- docosanoyl-CoA + H2O => behenic acid + CoA + H+ in the cytosol. HMR_0314 (EC 3.1.2.2), encoded by ACOT7 or ACOT2 or ACOT1. PMID 10092594, 9153233, 16103133, 16940157, 10578051.
- (13Z)-docosenoyl-CoA + H2O => cis-erucic acid + CoA + H+ in the cytosol. HMR_0320 (EC 3.1.2.2), encoded by ACOT7 or ACOT2 or ACOT1.
- (11Z)-docosenoyl-CoA + H2O => cis-cetoleic acid + CoA + H+ in the cytosol. Palmitoyl Coenzyme A Hydrolase (EC 3.1.2.2), encoded by ACOT7 or ACOT2 or ACOT1.
- H2O + tricosanoyl-CoA => CoA + H+ + tricosanoic acid in the cytosol. Palmitoyl Coenzyme A Hydrolase (EC 3.1.2.2), encoded by ACOT7 or ACOT2 or ACOT1.
- H2O + tetracosanoyl-CoA => CoA + H+ + lignocerate in the cytosol. HMR_0332 (EC 3.1.2.2), encoded by ACOT7 or ACOT2 or ACOT1. PMID 10092594, 9153233, 16103133, 16940157, 10578051.
- (15Z)-tetracosenoyl-CoA + H2O => CoA + H+ + nervonic acid in the cytosol. HMR_0338 (EC 3.1.2.2), encoded by ACOT7 or ACOT2 or ACOT1.
- H2O + hexacosanoyl-CoA => cerotic acid + CoA + H+ in the cytosol. HMR_0342 (EC 3.1.2.2), encoded by ACOT7 or ACOT2 or ACOT1.
- H2O + hexacosenoyl-CoA => CoA + H+ + ximenic acid in the cytosol. Palmitoyl Coenzyme A Hydrolase (EC 3.1.2.2), encoded by ACOT7 or ACOT2 or ACOT1.
- H2O + linolenoyl-CoA => CoA + H+ + linolenate in the cytosol. HMR_0350 (EC 3.1.2.2), encoded by ACOT7 or ACOT2 or ACOT1.
- (6Z,9Z,12Z,15Z)-octadecatetraenoyl-CoA + H2O => CoA + H+ + stearidonic acid in the cytosol. Palmitoyl Coenzyme A Hydrolase (EC 3.1.2.2), encoded by ACOT7 or ACOT2 or ACOT1.
- (8Z,11Z,14Z,17Z)-eicosatetraenoyl-CoA + H2O => CoA + H+ + omega-3-arachidonic acid in the cytosol. Palmitoyl Coenzyme A Hydrolase (EC 3.1.2.2), encoded by ACOT7 or ACOT2 or ACOT1.
- (5Z,8Z,11Z,14Z,17Z)-eicosapentaenoyl-CoA + H2O => CoA + EPA + H+ in the cytosol. Palmitoyl Coenzyme A Hydrolase (EC 3.1.2.2), encoded by ACOT7 or ACOT2 or ACOT1.
- (7Z,10Z,13Z,16Z,19Z)-docosapentaenoyl-CoA + H2O => CoA + DPA + H+ in the cytosol. Palmitoyl Coenzyme A Hydrolase (EC 3.1.2.2), encoded by ACOT7 or ACOT2 or ACOT1.
- (9Z,12Z,15Z,18Z,21Z)-tetracosapentaenoyl-CoA + H2O => (9Z,12Z,15Z,18Z,21Z)-TPA + CoA + H+ in the cytosol. Palmitoyl Coenzyme A Hydrolase (EC 3.1.2.2), encoded by ACOT7 or ACOT2 or ACOT1.
- (6Z,9Z,12Z,15Z,18Z,21Z)-tetracosahexaenoyl-CoA + H2O => (6Z,9Z,12Z,15Z,18Z,21Z)-THA + CoA + H+ in the cytosol. Palmitoyl Coenzyme A Hydrolase (EC 3.1.2.2), encoded by ACOT7 or ACOT2 or ACOT1.
- (4Z,7Z,10Z,13Z,16Z,19Z)-docosahexaenoyl-CoA + H2O => CoA + DHA + H+ in the cytosol. Palmitoyl Coenzyme A Hydrolase (EC 3.1.2.2), encoded by ACOT7 or ACOT2 or ACOT1.
- (11Z,14Z,17Z)-eicosatrienoyl-CoA + H2O => (11Z,14Z,17Z)-eicosatrienoic acid + CoA + H+ in the cytosol. Palmitoyl Coenzyme A Hydrolase (EC 3.1.2.2), encoded by ACOT7 or ACOT2 or ACOT1.
- 13,16,19-docosatrienoyl-CoA + H2O => 13,16,19-docosatrienoic acid + CoA + H+ in the cytosol. Palmitoyl Coenzyme A Hydrolase (EC 3.1.2.2), encoded by ACOT7 or ACOT2 or ACOT1.
- 10,13,16,19-docosatetraenoyl-CoA + H2O => 10,13,16,19-docosatetraenoic acid + CoA + H+ in the cytosol. Palmitoyl Coenzyme A Hydrolase (EC 3.1.2.2), encoded by ACOT7 or ACOT2 or ACOT1.
- 12,15,18,21-tetracosatetraenoyl-CoA + H2O => 12,15,18,21-tetracosatetraenoic acid + CoA + H+ in the cytosol. Palmitoyl Coenzyme A Hydrolase (EC 3.1.2.2), encoded by ACOT7 or ACOT2 or ACOT1.
- H2O + linoleoyl-CoA => CoA + H+ + linoleate in the cytosol. HMR_0398 (EC 3.1.2.2), encoded by ACOT7 or ACOT2 or ACOT1.
- gamma-linolenoyl-CoA + H2O => CoA + gamma-linolenate + H+ in the cytosol. HMR_0402 (EC 3.1.2.2), encoded by ACOT7 or ACOT2 or ACOT1.
- dihomo-gamma-linolenoyl-CoA + H2O => CoA + dihomo-gamma-linolenate + H+ in the cytosol. Palmitoyl Coenzyme A Hydrolase (EC 3.1.2.2), encoded by ACOT7 or ACOT2 or ACOT1.
- arachidonyl-CoA + H2O => arachidonate + CoA + H+ in the cytosol. Palmitoyl Coenzyme A Hydrolase (EC 3.1.2.2), encoded by ACOT7 or ACOT2 or ACOT1.
- (7Z,10Z,13Z,16Z)-docosatetraenoyl-CoA + H2O => adrenic acid + CoA + H+ in the cytosol. Palmitoyl Coenzyme A Hydrolase (EC 3.1.2.2), encoded by ACOT7 or ACOT2 or ACOT1.
- (9Z,12Z,15Z,18Z)-tetracosatetraenoyl-CoA + H2O => (9Z,12Z,15Z,18Z)-TTA + CoA + H+ in the cytosol. Palmitoyl Coenzyme A Hydrolase (EC 3.1.2.2), encoded by ACOT7 or ACOT2 or ACOT1.
- (6Z,9Z,12Z,15Z,18Z)-tetracosapentaenoyl-CoA + H2O => (6Z,9Z,12Z,15Z,18Z)-TPA + CoA + H+ in the cytosol. Palmitoyl Coenzyme A Hydrolase (EC 3.1.2.2), encoded by ACOT7 or ACOT2 or ACOT1.
- (4Z,7Z,10Z,13Z,16Z)-docosapentaenoyl-CoA + H2O => (4Z,7Z,10Z,13Z,16Z)-DPA + CoA + H+ in the cytosol. Palmitoyl Coenzyme A Hydrolase (EC 3.1.2.2), encoded by ACOT7 or ACOT2 or ACOT1.
- (11Z,14Z)-eicosadienoyl-CoA + H2O => (11Z,14Z)-eicosadienoic acid + CoA + H+ in the cytosol. Palmitoyl Coenzyme A Hydrolase (EC 3.1.2.2), encoded by ACOT7 or ACOT2 or ACOT1.
- (13Z,16Z)-docosadienoyl-CoA + H2O => (13Z,16Z)-docosadienoic acid + CoA + H+ in the cytosol. Palmitoyl Coenzyme A Hydrolase (EC 3.1.2.2), encoded by ACOT7 or ACOT2 or ACOT1.
- 10,13,16-docosatrienoyl-CoA + H2O => 10,13,16-docosatriynoic acid + CoA + H+ in the cytosol. Palmitoyl Coenzyme A Hydrolase (EC 3.1.2.2), encoded by ACOT7 or ACOT2 or ACOT1.
- acetyl-CoA + H2O => acetate + CoA + H+ in the peroxisome. Choloyl Coenzyme A Hydrolase (EC 3.1.2.27), encoded by ACOT8. PMID 10092594, 16756494.

Subsystem: Acyl-CoA hydrolysis